KBase model GCF_000023705.1: Amino sugar and nucleotide sugar metabolism
Organism: Methylotenera mobilis JLW8
6 reactions and 6 genes.
The model file names no subsystems; reactions are grouped by the subsystem or pathway that their identifiers have in BiGG, VMH, KEGG or MetaCyc, so a group may be only a fragment of its pathway.

1. UDP-N-acetylmuramate:NADP+ oxidoreductase (rxn02285_c0), EC 1.1.1.158, 1.3.1.98
   NADP + UDP-MurNAc <-> NADPH + H+ + UDP-N-acetylglucosamine enolpyruvate  (cytosol)
   Genes: MMOL_RS10150
   KEGG R03192

2. Phosphoenolpyruvate:UDP-N-acetyl-D-glucosamine 1-carboxyvinyl-transferase (rxn00461_c0), EC 2.5.1.7
   UDP-N-acetylglucosamine + Phosphoenolpyruvate <-> Phosphate + UDP-N-acetylglucosamine enolpyruvate  (cytosol)
   Genes: MMOL_RS01570
   KEGG R00660

3. Acetyl-CoA:D-glucosamine-1-phosphate N-acetyltransferase (rxn03638_c0), EC 2.3.1.157
   Acetyl-CoA + D-Glucosamine1-phosphate -> CoA + H+ + N-Acetyl-D-glucosamine1-phosphate  (cytosol)
   Genes: MMOL_RS11770
   KEGG R05332

4. UTP:N-acetyl-alpha-D-glucosamine-1-phosphate uridylyltransferase (rxn00293_c0), EC 2.7.7.23
   UTP + N-Acetyl-D-glucosamine1-phosphate <-> PPi + UDP-N-acetylglucosamine  (cytosol)
   Genes: MMOL_RS11770
   KEGG R00416

5. UDP-N-acetyl-D-glucosamine 4-epimerase (rxn00295_c0), EC 5.1.3.2, 5.1.3.7
   UDP-N-acetylglucosamine <-> UDP-N-acetyl-D-galactosamine  (cytosol)
   Genes: MMOL_RS05260 and MMOL_RS08735
   KEGG R00418

6. D-Glucosamine 1-phosphate 1,6-phosphomutase (rxn01485_c0), EC 5.4.2.10
   D-Glucosamine1-phosphate <-> D-Glucosamine phosphate  (cytosol)
   Genes: MMOL_RS08605
   KEGG R02060